Pathway: Degradation of aromatic compounds - Tremella mesenterica
KEGG pathway tms01220
Organism: Tremella mesenterica (Eukaryotes > Fungi > Basidiomycetes > Tremellomycetes)
The steps and any description are KEGG's general ones. This genome's genes are matched to them by orthology.
Class: Pathway map

Reactions:
* epsilon-Caprolactone => 6-Hydroxyhexanoic acid. epsilon-Caprolactone + H2O <=> 6-Hydroxyhexanoic acid (R03751, EC 3.1.1.17). Catalysed by gluconolactonase: TREMEDRAFT_73199.
* 6-Hydroxyhexanoic acid => Adipate semialdehyde. 6-Hydroxyhexanoic acid + NADP+ <=> Adipate semialdehyde + NADPH + H+ (R05231, EC 1.1.1.2). Catalysed by alcohol dehydrogenase (NADP+): TREMEDRAFT_59048.
* 1-Hydroxymethylnaphthalene => 1-Naphthaldehyde. 1-Hydroxymethylnaphthalene + NAD+ <=> 1-Naphthaldehyde + NADH + H+ (R06917, EC 1.1.1.1). Catalysed by S-(hydroxymethyl)glutathione dehydrogenase / alcohol dehydrogenase: TREMEDRAFT_70233; alcohol dehydrogenase, propanol-preferring: TREMEDRAFT_57311.
* (2-Naphthyl)methanol => 2-Naphthaldehyde. (2-Naphthyl)methanol + NAD+ <=> 2-Naphthaldehyde + NADH + H+ (R06927, EC 1.1.1.1). Catalysed by S-(hydroxymethyl)glutathione dehydrogenase / alcohol dehydrogenase: TREMEDRAFT_70233; alcohol dehydrogenase, propanol-preferring: TREMEDRAFT_57311.
